creole_kbase (oquinterol/GEMs-Phureja-Creole): C4 photosynthetic carbon assimilation cycle, NADP-ME type
Organism: an organism or community that the file does not name
6 reactions.
The model file names no subsystems; reactions are grouped by the subsystem or pathway that their identifiers have in BiGG, VMH, KEGG or MetaCyc, so a group may be only a fragment of its pathway.

1. EX_pyr_e (rxn10929_d0)
   Pyruvate [d0] ⇌ Pyruvate [cytosol]
   MetaNetX MNXR103384

2. EX_pyr_e (rxn10929_m0)
   Pyruvate [m0] ⇌ Pyruvate [cytosol]
   MetaNetX MNXR103384

3. EX_pyr_e (rxn10929_x0)
   Pyruvate [compartment x0] ⇌ Pyruvate [cytosol]
   MetaNetX MNXR103384

4. EX_mal_L_e (rxn10967_d0)
   L-Malate [d0] ⇌ L-Malate [cytosol]
   MetaNetX MNXR101367

5. EX_mal_L_e (rxn10967_m0)
   L-Malate [m0] ⇌ L-Malate [cytosol]
   MetaNetX MNXR101367

6. EX_mal_L_e (rxn10967_x0)
   L-Malate [compartment x0] ⇌ L-Malate [cytosol]
   MetaNetX MNXR101367